Arginine and proline metabolism in Staphylococcus aureus subsp aureus M876
Subsystem of AGORA2 Staphylococcus aureus subsp aureus M876, a genome-scale metabolic model of Staphylococcus aureus subsp aureus M876, version 2.01. It holds 22 reactions and 26 genes.

- 5-Deoxyadenosine + H2O => 5-deoxyribose + Adenine in the cytosol. 5-deoxyadenosine nuclosidase, no gene assigned.
- N(2)-acetyl-L-ornithine + 2-Oxoglutarate <=> 2-acetamido-5-oxopentanoate + L-glutamate in the cytosol. acetylornithine transaminase (EC 2.6.1.11), encoded by 585158.3.914_7.peg or 585158.3.925_7.peg. MetaNetX MNXR30610.
- N(2)-acetyl-L-ornithine + L-glutamate <=> N-acetyl-L-glutamate(2-) + Ornithine in the cytosol. ornithine transacetylase (EC 2.3.1.35), encoded by 585158.3.2558_17.peg. MetaNetX MNXR32051.
- N-acetyl-L-glutamate(2-) + ATP => N-acetyl-L-gamma-glutamyl phosphate(3-) + ADP in the cytosol. acetylglutamate kinase (EC 2.7.2.8), encoded by 585158.3.913_19_1.peg. MetaNetX MNXR382.
- 2-Oxoglutarate + Ornithine => L-Glutamate 5-semialdehyde + L-glutamate in the cytosol. ornithine transaminase (EC 2.6.1.13), encoded by SAEG_RS07775. MetaNetX MNXR32050.
- S-Adenosyl-L-methionine + H+ => S-Adenosylmethioninamine + CO2 in the cytosol. Adenosylmethionine Decarboxylase (EC 4.1.1.50), no gene assigned. Rhea 15984; KEGG R00178; MetaNetX MNXR95455.
- Allophanate + H2O + 3 H+ => 2 CO2 + 2 Ammonium in the cytosol. allophanate hydrolase (EC 3.5.1.54), encoded by (SAEG_RS10240 or SAEG_RS14630) and (SAEG_RS10245 or SAEG_RS14625). MetaNetX MNXR81667.
- 4-Guanidinobutanamide + H2O => 4-Guanidinobutanoate + Ammonium in the cytosol. amidase (EC 3.5.1.4), encoded by SAEG_RS16830. MetaNetX MNXR81677.
- H2O + 2-Phenylacetamide => Ammonium + phenylacetate in the cytosol. amidase (EC 3.5.1.4), encoded by SAEG_RS16830. MetaNetX MNXR81678.
- Acetamide + H2O => Acetate + Ammonium in the cytosol. amidase (EC 3.5.1.4), encoded by SAEG_RS16830. MetaNetX MNXR81680.
- Acrylamide + H2O => acrylate + Ammonium in the cytosol. amidase (EC 3.5.1.4), encoded by SAEG_RS16830. MetaNetX MNXR81681.
- L-arginine + H2O => L-citrulline + Ammonium in the cytosol. Arginine deiminase (EC 3.5.3.6), encoded by SAEG_RS06765. MetaNetX MNXR81722.
- ATP + CO2 + Ammonium <=> ADP + Carbamoyl phosphate + 2 H+ in the cytosol. Carbamate kinase (EC 2.7.2.2), encoded by SAEG_RS06750 or SAEG_RS12115. MetaNetX MNXR81878.
- 2-Oxoglutarate + erythro-4-hydroxy-L-glutamate(1-) => 4-hydroxy-2-oxoglutarate(2-) + L-glutamate in the cytosol. L-Erythro-4-Hydroxyglutamate:2-Oxoglutarate Aminotransferase (EC 2.6.1.1), encoded by SAEG_RS16445 or SAEG_RS06185. MetaNetX MNXR33771.
- 5-Methylthioadenosine + H2O => 5-Methylthio-D-ribose + Adenine in the cytosol. methylthioadenosine nucleosidase (EC 3.2.2.16), encoded by SAEG_RS14590 and SAEG_RS14590. MetaNetX MNXR3638.
- L-arginine + H+ + NADPH + O2 => H2O + NADP+ + N-(omega)-Hydroxyarginine in the cytosol. Nitric Oxide Synthase (Intermediate Forming) (EC 1.14.13.39), encoded by SAEG_RS16340. MetaNetX MNXR102006.
- NADPH + 2 N-(omega)-Hydroxyarginine + 2 O2 => 2 L-citrulline + 2 H2O + H+ + NADP+ + 2 Nitric oxide in the cytosol. N-(omega)-Hydroxyarginine,NADPH:oxygen oxidoreductase (nitric-oxide-forming) (EC 1.14.13.165), encoded by SAEG_RS16340. MetaNetX MNXR79457.
- NADP+ + L-proline <=> 1-Pyrroline-5-carboxylate + 2 H+ + NADPH in the cytosol. L-ProlineNADP+ 5-oxidoreductase (EC 1.5.1.2), encoded by SAEG_RS14110. MetaNetX MNXR7299.
- NAD+ + L-proline => 1-Pyrroline-5-carboxylate + 2 H+ + NADH in the cytosol. L-ProlineNAD+ 5-Oxidoreductase (EC 1.5.1.2, 1.5.99.8), encoded by SAEG_RS14110. Rhea 14108; KEGG R01248; MetaNetX MNXR102303.
- FAD + L-proline => 1-Pyrroline-5-carboxylate + FADH2 + H+ in the cytosol. Proline Dehydrogenase (EC 1.5.-.-, 1.5.99.8), encoded by SAEG_RS15335. KEGG R10507; MetaNetX MNXR103187.
- trans-4-hydroxy-L-proline + FAD <=> L-1-Pyrroline-3-hydroxy-5-carboxylate + FADH2 + H+ in the cytosol. Proline dehydrogenase (trans-4-Hydroxy-L-proline) (EC 1.5.99.8), encoded by SAEG_RS15335. MetaNetX MNXR85051.
- H2O + 2 H+ + Urea => CO2 + 2 Ammonium in the cytosol. urease (EC 3.5.1.5), encoded by (SAEG_RS05110 and SAEG_RS05100 and SAEG_RS05105) or (SAEG_RS05120 and SAEG_RS05115 and SAEG_RS05130 and SAEG_RS05125). MetaNetX MNXR84402.